One subsystem of AGORA2 Streptococcus agalactiae MRI Z1 217, a genome-scale metabolic model of Streptococcus agalactiae MRI Z1 217, version 2.01: 8 reactions and 8 genes.

1. Erythrose 4-phosphate dehydrogenase, EC 1.2.1.72
   D-Erythrose 4-phosphate + H2O + NAD+ ⇌ 4-Phospho-D-erythronate + 2 H+ + NADH  (cytosol)
   Genes: 1154880.3.368.peg
   MetaNetX MNXR1822

2. Erythronate 4-phosphate (4per) dehydrogenase, EC 1.1.1.290
   4-Phospho-D-erythronate + NAD+ ⇌ H+ + NADH + 2-Oxo-3-hydroxy-4-phosphobutanoate  (cytosol)
   Genes: 1154880.3.791_4.peg
   MetaNetX MNXR4160

3. O-Phospho-4-hydroxy-L-threonine:2-oxoglutarate aminotransferase, EC 2.6.1.52
   L-glutamate + 2-Oxo-3-hydroxy-4-phosphobutanoate ⇌ 2-Oxoglutarate + O-Phospho-4-hydroxy-L-threonine  (cytosol)
   Genes: 1154880.3.793.peg
   MetaNetX MNXR32039

4. 4-Hydroxy-L-threonine synthase, EC 4.2.3.1
   H2O + O-Phospho-4-hydroxy-L-threonine → 4-Hydroxy-L-threonine + phosphate  (cytosol)
   Genes: WP_001029131.1 or SAG0165_RS16460
   MetaNetX MNXR239

5. Pyridoxine biosynthesis glutamine amidotransferase, EC 2.4.2.-
   Glyceraldehyde 3-phosphate + L-glutamine + D-ribulose 5-phosphate(2-) → L-glutamate + 3 H2O + H+ + phosphate + Pyridoxal 5-phosphate  (cytosol)
   MetaNetX MNXR79873

6. Pyridoxamine Kinase, EC 2.7.1.35
   ATP + Pyridoxamine → ADP + H+ + Pyridoxamine 5-phosphate  (cytosol)
   Genes: WP_001220331.1 or SAG0165_RS13405
   Rhea 25107; KEGG R02493; MetaNetX MNXR103357

7. Pyridoxal Kinase, EC 2.7.1.35
   ATP + Pyridoxal → ADP + H+ + Pyridoxal 5-phosphate  (cytosol)
   Genes: 1154880.3.1176_12.peg
   Rhea 10227; KEGG R00174; MetaNetX MNXR103361

8. Pyridoxine Kinase, EC 2.7.1.35
   ATP + Pyridoxine → ADP + H+ + Pyridoxine 5-phosphate  (cytosol)
   Genes: SAG0165_RS13405 or WP_001220331.1
   Rhea 25111; KEGG R01909; MetaNetX MNXR103362

Genes: WP_001029131.1, SAG0165_RS16460, 1154880.3.368.peg, 1154880.3.793.peg, 1154880.3.791_4.peg, WP_001220331.1, SAG0165_RS13405, 1154880.3.1176_12.peg

Subsystem: Vitamin B6 metabolism